Cytochrome metabolism in Homo sapiens
Subsystem of Recon2.v04 (opencobra/cobratoolbox), a genome-scale metabolic model of Homo sapiens. It holds 15 reactions and 16 genes.

1. 4-Nitrophenol Sulfotransferase (4NPHSULT), EC 2.8.2.1
   (2R,3S,4R,5R)-5-(6-amino-9H-purin-9-yl)-4-hydroxy-2-({[(sulfonatooxy)phosphinato]oxy}methyl)oxolan-3-yl phosphate + 4-nitrophenolate -> proton + adenosine 3',5'-bismonophosphate(4-) + 4-Nitrophenyl sulfate  (cytosol)
   Genes: (SULT1A2) or (SULT1A1) or (SULT1A2) or (SULT1A3) or (SULT1A1) or (SULT1A3) or (SULT1A1) or (SULT1A1) or (SULT1A3) or (SULT1A1)
   Evidence: PMID 11535246, 15293241
   Note: RS/TV (6/14/05)

2. Fatty acid omega-hydroxylase (FAH1)
   O2 + proton + Nicotinamide adenine dinucleotide phosphate - reduced + laurate -> Water + Nicotinamide adenine dinucleotide phosphate + omega hydroxy dodecanoate (n-C12:0)  (cytosol)
   Genes: CYP4A11
   Evidence: PMID 11996015, 7679927, 8274222
   Note: fatty acid hydroxylation NJ

3. Fatty acid omega-hydroxylase (FAH2)
   O2 + proton + Nicotinamide adenine dinucleotide phosphate - reduced + tetradecanoate (n-C14:0) -> Water + Nicotinamide adenine dinucleotide phosphate + omega hydroxy tetradecanoate (n-C14:0)  (cytosol)
   Genes: CYP4A11
   Evidence: PMID 11996015, 7679927, 8274222
   Note: fatty acid omega hydroxylation NJ

4. Fatty acid omega-hydroxylase (FAH3), EC 1.14.13.
   O2 + proton + Nicotinamide adenine dinucleotide phosphate - reduced + Hexadecanoate (n-C16:0) -> Water + Nicotinamide adenine dinucleotide phosphate + omega hydroxy hexadecanoate (n-C16:0)  (cytosol)
   Genes: CYP4A11
   Evidence: PMID 11996015, 7679927, 8274222
   Note: fatty acid omega hydroxylation NJ

5. cytochrome P450 2A6 (P4502A6), EC 1.14.14.1
   O2 + proton + Nicotinamide adenine dinucleotide phosphate - reduced + Coumarin; 2H-1-Benzopyran-2-one -> Water + Nicotinamide adenine dinucleotide phosphate + umbelliferone  (cytosol)
   Genes: (CYP2A13) or (CYP2A6)
   Evidence: PMID 15579107, 9827545
   Note: coumarin: 7 hydroxylation assumed to take place on outer membrane - xenobiotic metabolism NJ

6. cytochrome P450 2C18 (P4502C18), EC 1.14.14.1
   0.5 O2 + proton + Nicotinamide adenine dinucleotide phosphate - reduced + antipyrine -> Nicotinamide adenine dinucleotide phosphate + methanol + demethylated antipyrine  (cytosol)
   Genes: CYP2C18
   Evidence: PMID 15579107, 8110777
   Note: antipyrine N-demethylation assumed to take place on outer membrane stoichiometry inferred (methanol production vs methane production?) NJ

7. cytochrome P450 2C19 (P4502C19)
   O2 + proton + Nicotinamide adenine dinucleotide phosphate - reduced + Omeprazole c -> Water + Nicotinamide adenine dinucleotide phosphate + 5 hydroxy omeprazole  (cytosol)
   Genes: CYP2C19
   Evidence: PMID 15579107, 3442670
   Note: omeprazole 5 methyl hydroxylation assumed to take place on outer membrane - since a xenobiotic NJ

8. cytochrome P450 2C8 (P4502C8)
   O2 + proton + Nicotinamide adenine dinucleotide phosphate - reduced + paclitaxel -> Water + Nicotinamide adenine dinucleotide phosphate + 6 alpha hydroxy taxol/ 6 alpha hydroxy paclitaxel  (cytosol)
   Genes: (CYP2C8) or (CYP2C8)
   Evidence: PMID 15579107
   Note: paclitaxol 6 alpha hydroxylation assumed to take place on outer membrane - xenobiotic metabolism NJ

9. cytochrome P450 2C9 (P4502C9), EC 1.14.14.1
   O2 + proton + Nicotinamide adenine dinucleotide phosphate - reduced + Tolbutamide c -> Water + Nicotinamide adenine dinucleotide phosphate + 4 hydroxy tolbutamide  (cytosol)
   Genes: CYP2C9
   Evidence: PMID 15579107, 2827463, 3032244
   Note: tolbutamide 4 methyl hydroxylation assumed to take place on outer membrane - xenobiotic metabolism NJ

10. cytochrome P450 2D6 (P4502D6)
   O2 + proton + Nicotinamide adenine dinucleotide phosphate - reduced + Debrisoquine c -> Water + Nicotinamide adenine dinucleotide phosphate + 4 hydroxy debrisoquine  (cytosol)
   Genes: CYP2D6
   Evidence: PMID 15579107
   Note: debrisoquine 4-hydroxylation assumed to take place on outer membrane NJ

11. cytochrome P450 2E1 (P4502E1)
   O2 + proton + Nicotinamide adenine dinucleotide phosphate - reduced + 4-nitrophenolate -> Water + 2-hydroxy-4-nitrophenolate + Nicotinamide adenine dinucleotide phosphate  (cytosol)
   Genes: CYP2E1
   Evidence: PMID 15579107, 3233219
   Note: _4 nitrophenol 2-hydroxylation assumed to take place on outer membrane (xenobiotic metabolism) NJ

12. cytochrome P450 2F1 (P4502F1)
   O2 + proton + Nicotinamide adenine dinucleotide phosphate - reduced + naphthalene -> Water + Nicotinamide adenine dinucleotide phosphate + naphthalene epoxide  (cytosol)
   Genes: CYP2F1
   Evidence: PMID 15579107, 1974816
   Note: naphthalene epoxidation assumed to take place on outer membrane NJ

13. cytochrome P450 3A4 (P4503A4)
   O2 + proton + Nicotinamide adenine dinucleotide phosphate - reduced + Nifedipine c -> Water + Nicotinamide adenine dinucleotide phosphate + hydroxy nifedipine  (cytosol)
   Genes: CYP3A4
   Evidence: PMID 11726664, 15579107, 3460094
   Note: N-oxidation of nifedipine assumed to take place on outer membrane NJ

14. cytochrome P450 3A5 (P4503A5)
   O2 + proton + Nicotinamide adenine dinucleotide phosphate - reduced + aflatoxin B1 -> Water + Nicotinamide adenine dinucleotide phosphate + aflatoxin B1 exo-8,9-epoxide  (cytosol)
   Genes: CYP3A5
   Evidence: PMID 15579107
   Note: _8,9 epoxidation of aflatoxin assumed to take place on outer membrane NJ

15. cytochrome p450 4F12/4F2 (P4504F123r)
   O2 + proton + Nicotinamide adenine dinucleotide phosphate - reduced + Ebastine c -> Water + Nicotinamide adenine dinucleotide phosphate + hydroxylated ebastine  (endoplasmic reticulum)
   Genes: CYP4F12
   Evidence: PMID 15579107
   Note: omega hydroxylation of ebastine NJ